One subsystem of bin8.mdl (vicru93/Community-scale-metabolic-modelling-in-AD), a genome-scale metabolic model of an organism or community that the file does not name: 3 reactions and 8 genes.
The model file names no subsystems; reactions are grouped by the subsystem or pathway that their identifiers have in BiGG, VMH, KEGG or MetaCyc, so a group may be only a fragment of its pathway.

1. ATP:glycerone phosphotransferase, EC 2.7.1.29
   ATP + Glycerone -> ADP + H+ + Glycerone-phosphate  (cytosol)
   Genes: bin8_SPAdes_re-assembly_contigs.fa_assembly.RAST.CDS.638 and bin8_SPAdes_re-assembly_contigs.fa_assembly.RAST.CDS.638_mRNA

2. glycerol:NAD+ 2-oxidoreductase, EC 1.1.1.6
   NADH + H+ + Glycerone -> NAD + Glycerol  (cytosol)

3. ATP:glycerol 3-phosphotransferase, EC 2.7.1.30
   ATP + Glycerol -> ADP + H+ + Glycerol-3-phosphate  (cytosol)
   Genes: bin8_SPAdes_re-assembly_contigs.fa_assembly.RAST.CDS.1029_mRNA and bin8_SPAdes_re-assembly_contigs.fa_assembly.RAST.CDS.1869_mRNA and bin8_SPAdes_re-assembly_contigs.fa_assembly.RAST.CDS.1869 and bin8_SPAdes_re-assembly_contigs.fa_assembly.RAST.CDS.1240_mRNA and bin8_SPAdes_re-assembly_contigs.fa_assembly.RAST.CDS.1240 and bin8_SPAdes_re-assembly_contigs.fa_assembly.RAST.CDS.1029

Subsystem: Glycerolipid metabolism